Peptidoglycan biosynthesis in Ruminococcus torques L2-14
Subsystem of Path2Models BMID000000142682, a genome-scale metabolic model of Ruminococcus torques L2-14. It holds 14 reactions and 11 genes.
The model assigns no subsystems; reactions are grouped by the KEGG pathway of their KEGG reaction, so a group may be only a fragment of its pathway. Arrows are two-way because the pipeline did not curate directions.

reaction | equation | compartment | EC | gene rule | PMID
UDP-N-acetylmuramoyl-L-alanyl-D-glutamyl-meso-2,6-diaminoheptanedioate:D-alanyl-D-alanine ligase(ADP-forming) | H(+) + UDP-N-acetylmuramoyl-L-alanyl-D-glutamyl-6-carboxy-L-lysyl-D-alanyl-D-alanine + ADP + phosphate ⇌ UDP-N-acetylmuramoyl-L-alanyl-D-gamma-glutamyl-meso-2,6-diaminoheptanedioate(4-) + ATP + D-alanyl-D-alanine | intracellular | 6.3.2.10, 6.3.2.15 | RTO_06500 | -
D-alanine:D-alanine ligase (ADP-forming) | H(+) + D-alanyl-D-alanine + ADP + phosphate ⇌ 2 D-alanine zwitterion + ATP | intracellular | 6.3.2.4 | RTO_06490 | -
UDP-N-acetylmuramoyl-L-alanyl-D-glutamyl-L-lysine:alanyl-D-alanine ligase (ADP-forming) | H(+) + ADP + UDP-N-acetyl-alpha-D-muramoyl-L-alanyl-gamma-D-glutamyl-L-lysyl-D-alanyl-D-alanine + phosphate ⇌ ATP + D-alanyl-D-alanine + UDP-N-acetylmuramoyl-L-alanyl-D-gamma-glutamyl-L-lysine(3-) | intracellular | 6.3.2.10 | RTO_06500 | -
UDP-N-acetylmuramoyl-L-alanyl-D-glutamate:(L)-meso-2,6-diaminoheptanedioate gamma-ligase (ADP-forming) | H(+) + UDP-N-acetylmuramoyl-L-alanyl-D-gamma-glutamyl-meso-2,6-diaminoheptanedioate(4-) + ADP + phosphate ⇌ ATP + meso-2,6-diaminopimelic acid dizwitterion + UDP-N-acetylmuramoyl-L-alanyl-D-glutamate(4-) | intracellular | 6.3.2.13 | RTO_10730 | -
UDP-N-acetylmuramoyl-L-alanine:D-glutamate ligase(ADP-forming) | H(+) + ADP + phosphate + UDP-N-acetylmuramoyl-L-alanyl-D-glutamate(4-) ⇌ UDP-N-acetylmuramoyl-L-alaninate(3-) + ATP + D-glutamate | intracellular | 6.3.2.9 | RTO_16990 | -
UDP-N-acetylmuramate:L-alanine ligase (ADP-forming) | H(+) + UDP-N-acetylmuramoyl-L-alaninate(3-) + ADP + phosphate ⇌ ATP + L-alanine zwitterion + UDP-N-acetyl-alpha-D-muramate | intracellular | 6.3.2.8 | RTO_14700 | -
UDP-N-acetylmuramate:NADP+ oxidoreductase | H(+) + NADH(2-) + UDP-N-acetyl-3-O-(1-carboxylatovinyl)-alpha-D-glucosamine ⇌ UDP-N-acetyl-alpha-D-muramate + NAD(+) | intracellular | 1.1.1.158 | RTO_14280 | -
UDP-N-acetylmuramate:NADP+ oxidoreductase | H(+) + UDP-N-acetyl-3-O-(1-carboxylatovinyl)-alpha-D-glucosamine + NADPH ⇌ NADP(+) + UDP-N-acetyl-alpha-D-muramate | intracellular | 1.1.1.158 | RTO_14280 | -
undecaprenyl-diphosphate phosphohydrolase | H2O + Undecaprenyl diphosphate ⇌ H(+) + ditrans,octacis-undecaprenyl phosphate + phosphate | intracellular | 3.6.1.27 | RTO_09570 or RTO_31800 | -
UDPMurAc(oyl-L-Ala-D-gamma-Glu-L-Lys-D-Ala-D-Ala):undecaprenyl-phosphate phospho-N-acetylmuramoyl-pentapeptide-transferase | undecaprenyldiphosphonato-N-acetylmuramoyl-L-alanyl-D-gamma-glutamyl-L-lysyl-D-alanyl-D-alanine + UMP(2-) ⇌ UDP-N-acetyl-alpha-D-muramoyl-L-alanyl-gamma-D-glutamyl-L-lysyl-D-alanyl-D-alanine + ditrans,octacis-undecaprenyl phosphate | intracellular | 2.7.8.13 | RTO_16980 | -
UDP-N-acetylmuramoyl-L-alanyl-gamma-D-glutamyl-meso-2,6-diaminopimeloyl-D-alanyl-D-alanine:undecaprenyl-phosphate phospho-N-acetylmuramoyl-pentapeptide-transferase | UDP-N-acetylmuramoyl-L-alanyl-D-glutamyl-6-carboxy-L-lysyl-D-alanyl-D-alanine + ditrans,octacis-undecaprenyl phosphate ⇌ N-acetylmuramoyl-L-alanyl-D-glutamyl-meso-2,6-diaminopimelyl-D-alanyl-D-alanine-diphosphoundecaprenol + UMP(2-) | intracellular | 2.7.8.13 | RTO_16980 | -
UDP-N-acetyl-D-glucosamine:undecaprenyl-diphospho-N-acetylmuramoyl-L-alanyl-gamma-D-glutamyl-meso-2,6-diaminopimeloyl-D-alanyl-D-alanine 4-beta-N-acetylglucosaminlytransferase | H(+) + N-acetylmuramoyl-L-alanyl-D-glutamyl-meso-2,6-diaminopimelyl-D-alanyl-D-alanine-diphosphoundecaprenyl-N-acetylglucosamine + UDP ⇌ N-acetylmuramoyl-L-alanyl-D-glutamyl-meso-2,6-diaminopimelyl-D-alanyl-D-alanine-diphosphoundecaprenol + UDP-N-acetyl-alpha-D-glucosamine(2-) | intracellular | 2.4.1.227 | RTO_02260 | -
Phosphoenolpyruvate:UDP-N-acetyl-D-glucosamine 1-carboxyvinyl-transferase | UDP-N-acetyl-alpha-D-glucosamine(2-) + phosphoenolpyruvate ⇌ UDP-N-acetyl-3-O-(1-carboxylatovinyl)-alpha-D-glucosamine + phosphate | intracellular | 2.5.1.7 | RTO_30290 | -
UDP-N-acetyl-D-glucosamine:N-acetyl-alpha-D-muramyl(oyl-L-Ala-gamma-D-Glu-L-Lys-D-Ala-D-Ala)-diphosphoundecaprenol 4-beta-N-acetylglucosaminlytransferase | H(+) + undecaprenyldiphosphonato-N-acetyl-(N-acetylglucosaminyl)muramoyl-L-alanyl-gamma-D-glutamyl-L-lysyl-D-alanyl-D-alanine + UDP ⇌ undecaprenyldiphosphonato-N-acetylmuramoyl-L-alanyl-D-gamma-glutamyl-L-lysyl-D-alanyl-D-alanine + UDP-N-acetyl-alpha-D-glucosamine(2-) | intracellular | 2.4.1.227 | RTO_02260 | -

Genes: RTO_06500, RTO_10730, RTO_14700, RTO_16990, RTO_06490, RTO_30290, RTO_14280, RTO_09570, RTO_31800, RTO_02260, RTO_16980